Mus musculus (SchroederLabWSU/ecMMU1868-TPS): Cytochrome metabolism
Organism: Mus musculus
39 reactions and 26 genes.

reaction | equation | compartment | EC | gene rule | PMID
4-Nitrophenol Sulfotransferase | 4-Nitrophenolate + 3'-Phosphoadenylyl Sulfate + 27.6475 prot_D3Z2P8 → 4-Nitrophenyl Sulfate + H+ + Adenosine 3,5-Bismonophosphate | cytoplasm | - | Sult1a1 | -
Fatty acid omega-hydroxylase | Dodecanoic Acid + H+ + NADPH + Oxygen + 0.0153252 prot_A2A8S8 → H2O + NADP+ + Omega Hydroxy Dodecanoate (N-C12:0) | cytoplasm | - | Cyp4a31 | -
Fatty acid omega-hydroxylase | Dodecanoic Acid + H+ + NADPH + Oxygen + 0.295049 prot_A2A8T1 → H2O + NADP+ + Omega Hydroxy Dodecanoate (N-C12:0) | cytoplasm | - | Cyp4a32 | -
Fatty acid omega-hydroxylase | Dodecanoic Acid + H+ + NADPH + Oxygen + 0.00094719 prot_Q06772 → H2O + NADP+ + Omega Hydroxy Dodecanoate (N-C12:0) | cytoplasm | - | Cyp4a10 | -
Fatty acid omega-hydroxylase | Dodecanoic Acid + H+ + NADPH + Oxygen + 4.42366 prot_A0A087WS15 → H2O + NADP+ + Omega Hydroxy Dodecanoate (N-C12:0) | cytoplasm | - | Cyp4a30b | -
Fatty acid omega-hydroxylase | H+ + NADPH + Oxygen + 0.0153252 prot_A2A8S8 + Tetradecanoic Acid → H2O + NADP+ + Omega Hydroxy Tetradecanoate (N-C14:0) | cytoplasm | - | Cyp4a31 | -
Fatty acid omega-hydroxylase | H+ + NADPH + Oxygen + 0.295049 prot_A2A8T1 + Tetradecanoic Acid → H2O + NADP+ + Omega Hydroxy Tetradecanoate (N-C14:0) | cytoplasm | - | Cyp4a32 | -
Fatty acid omega-hydroxylase | H+ + NADPH + Oxygen + 0.00094719 prot_Q06772 + Tetradecanoic Acid → H2O + NADP+ + Omega Hydroxy Tetradecanoate (N-C14:0) | cytoplasm | - | Cyp4a10 | -
Fatty acid omega-hydroxylase | H+ + NADPH + Oxygen + 4.42366 prot_A0A087WS15 + Tetradecanoic Acid → H2O + NADP+ + Omega Hydroxy Tetradecanoate (N-C14:0) | cytoplasm | - | Cyp4a30b | -
Fatty Acid Omega-Hydroxylase | H+ + Hexadecanoate (N-C16:0) + NADPH + Oxygen + 0.0153252 prot_A2A8S8 → H2O + NADP+ + Omega Hydroxy Hexadecanoate (N-C16:0) | cytoplasm | - | Cyp4a31 | -
Fatty Acid Omega-Hydroxylase | H+ + Hexadecanoate (N-C16:0) + NADPH + Oxygen + 0.295049 prot_A2A8T1 → H2O + NADP+ + Omega Hydroxy Hexadecanoate (N-C16:0) | cytoplasm | - | Cyp4a32 | -
Fatty Acid Omega-Hydroxylase | H+ + Hexadecanoate (N-C16:0) + NADPH + Oxygen + 0.00094719 prot_Q06772 → H2O + NADP+ + Omega Hydroxy Hexadecanoate (N-C16:0) | cytoplasm | - | Cyp4a10 | -
Fatty Acid Omega-Hydroxylase | H+ + Hexadecanoate (N-C16:0) + NADPH + Oxygen + 4.42366 prot_A0A087WS15 → H2O + NADP+ + Omega Hydroxy Hexadecanoate (N-C16:0) | cytoplasm | - | Cyp4a30b | -
Cytochrome P450 2A6 | Coumarin + H+ + NADPH + Oxygen + 0.128863 prot_P15392 → H2O + Umbelliferone + NADP+ | cytoplasm | - | Cyp2a4 | -
Cytochrome P450 2A6 | Coumarin + H+ + NADPH + Oxygen + 0.0342229 prot_F7B9W9 → H2O + Umbelliferone + NADP+ | cytoplasm | - | Cyp2a5 | -
Cytochrome P450 2C18 | Antipyrine + H+ + NADPH + 0.5 Oxygen + 0.127306 prot_Q9D816 → Demethylated Antipyrine + Methanol + NADP+ | cytoplasm | - | Cyp2c55 | -
Cytochrome P450 2C19 | H+ + NADPH + Oxygen + Omeprazole + 0.126443 prot_Q64458 → 5-Hydroxy Omeprazole + H2O + NADP+ | cytoplasm | - | Cyp2c29 | -
Cytochrome P450 2C8 | H+ + NADPH + Oxygen + 0.127608 prot_P56655 + Paclitaxel → H2O + 6 Alpha Hydroxy Taxol/ 6 Alpha Hydroxy Paclitaxel + NADP+ | cytoplasm | - | Cyp2c38 | -
Cytochrome P450 2C8 | H+ + NADPH + Oxygen + 0.126443 prot_Q64458 + Paclitaxel → H2O + 6 Alpha Hydroxy Taxol/ 6 Alpha Hydroxy Paclitaxel + NADP+ | cytoplasm | - | Cyp2c29 | -
Cytochrome P450 2C8 | H+ + NADPH + Oxygen + 0.126695 prot_P56656 + Paclitaxel → H2O + 6 Alpha Hydroxy Taxol/ 6 Alpha Hydroxy Paclitaxel + NADP+ | cytoplasm | - | Cyp2c39 | -
Cytochrome P450 2C9 | H+ + NADPH + Oxygen + 288.067 prot_D6RJ25 + Tolbutamide → 4-Hydroxy Tolbutamide + H2O + NADP+ | cytoplasm | - | Cyp2c66 | -
Cytochrome P450 2C9 | H+ + NADPH + Oxygen + 0.127567 prot_Q148B1 + Tolbutamide → 4-Hydroxy Tolbutamide + H2O + NADP+ | cytoplasm | - | Cyp2c65 | -
Cytochrome P450 2D6 | Debrisoquine + H+ + NADPH + Oxygen + 10.2836 prot_Q91W87 → 4-Hydroxy Debrisoquine + H2O + NADP+ | cytoplasm | - | Cyp2d22 | -
Cytochrome P450 2E1 | 4-Nitrophenolate + H+ + NADPH + Oxygen + 0.113145 prot_A0A1B0GSV7 → 2-Hydroxy-4-Nitrophenolate + H2O + NADP+ | cytoplasm | - | Cyp2e1 | -
Cytochrome P450 2F1 | H+ + NADPH + Naphthalene + Oxygen + 19.4852 prot_P33267 → H2O + NADP+ + Naphthalene Epoxide | cytoplasm | - | Cyp2f2 | -
Cytochrome P450 3A4 | H+ + NADPH + Nifedipine + Oxygen + 0.13059 prot_D3Z707 → H2O + Hydroxy Nifedipine + NADP+ | cytoplasm | - | Cyp3a25 | -
Cytochrome P450 3A4 | H+ + NADPH + Nifedipine + Oxygen + 0.526455 prot_Q3UW87 → H2O + Hydroxy Nifedipine + NADP+ | cytoplasm | - | Cyp3a13 | -
Cytochrome P450 3A4 | H+ + NADPH + Nifedipine + Oxygen + 0.357375 prot_Q2KHL4 → H2O + Hydroxy Nifedipine + NADP+ | cytoplasm | - | Cyp3a16 | -
Cytochrome P450 3A4 | H+ + NADPH + Nifedipine + Oxygen + 3.34191 prot_Q9EQW4 → H2O + Hydroxy Nifedipine + NADP+ | cytoplasm | - | Cyp3a44 | -
Cytochrome P450 3A4 | H+ + NADPH + Nifedipine + Oxygen + 0.304686 prot_Q3UEN8 → H2O + Hydroxy Nifedipine + NADP+ | cytoplasm | - | Cyp3a11 | -
Cytochrome P450 3A4 | H+ + NADPH + Nifedipine + Oxygen + 0.228801 prot_A0A0G2JE14 → H2O + Hydroxy Nifedipine + NADP+ | cytoplasm | - | Cyp3a59 | -
Cytochrome P450 3A4 | H+ + NADPH + Nifedipine + Oxygen + 1.23229 prot_D3YYZ0 → H2O + Hydroxy Nifedipine + NADP+ | cytoplasm | - | Cyp3a57 | -
Cytochrome P450 3A4 | H+ + NADPH + Nifedipine + Oxygen + 0.224103 prot_Q9JMA7 → H2O + Hydroxy Nifedipine + NADP+ | cytoplasm | - | Cyp3a41b | -
Cytochrome P450 3A5 | Aflatoxin B1 + H+ + NADPH + Oxygen + 0.224103 prot_Q9JMA7 → Aflatoxin B1 Exo-8,9-Epoxide + H2O + NADP+ | cytoplasm | - | Cyp3a41b | -
Cytochrome P450 3A5 | Aflatoxin B1 + H+ + NADPH + Oxygen + 0.304686 prot_Q3UEN8 → Aflatoxin B1 Exo-8,9-Epoxide + H2O + NADP+ | cytoplasm | - | Cyp3a11 | -
Cytochrome P450 3A5 | Aflatoxin B1 + H+ + NADPH + Oxygen + 0.131597 prot_Q9JMA7 → Aflatoxin B1 Exo-8,9-Epoxide + H2O + NADP+ | cytoplasm | - | Cyp3a41a | -
Cytochrome P450 3A5 | Aflatoxin B1 + H+ + NADPH + Oxygen + 3.34191 prot_Q9EQW4 → Aflatoxin B1 Exo-8,9-Epoxide + H2O + NADP+ | cytoplasm | - | Cyp3a44 | -
Cytochrome P450 3A5 | Aflatoxin B1 + H+ + NADPH + Oxygen + 0.357375 prot_Q2KHL4 → Aflatoxin B1 Exo-8,9-Epoxide + H2O + NADP+ | cytoplasm | - | Cyp3a16 | -
Cytochrome p450 4F12/4F2 | Ebastine [endoplasmic_reticulum] + H+ [endoplasmic_reticulum] + NADPH [endoplasmic_reticulum] + Oxygen [endoplasmic_reticulum] + 0.236854 prot_A0A3Q4EC89 [cytoplasm] → Hydroxylated Ebastine [endoplasmic_reticulum] + H2O [endoplasmic_reticulum] + NADP+ [endoplasmic_reticulum] | several | - | Cyp4f14 | -